One subsystem of AGORA2 Escherichia coli O104 H4 str 11 4632 C5, a genome-scale metabolic model of Escherichia coli O104 H4 str 11 4632 C5, version 2.01: 1159 reactions (part 4 of 5).

693. Glucuronate transport in via proton symport Ketoprofen Glucuronide, periplasmatic
   H+ [periplasm] + Ketoprofen Glucuronide [periplasm] -> H+ [cytosol] + Ketoprofen Glucuronide [cytosol]

694. beta-glucuronidase reaction product export Ketoprofen (2-(3-Benzoylphenyl)Propionic Acid), periplasmatic
   Ketoprofen (2-(3-Benzoylphenyl)Propionic Acid) [cytosol] -> Ketoprofen (2-(3-Benzoylphenyl)Propionic Acid) [periplasm]

695. Ketoprofen (2-(3-Benzoylphenyl)Propionic Acid) diffusion extracellular to periplasm
   Ketoprofen (2-(3-Benzoylphenyl)Propionic Acid) [extracellular space] <-> Ketoprofen (2-(3-Benzoylphenyl)Propionic Acid) [periplasm]

696. potassium diffusion extracellular to periplasm
   potassium [extracellular space] <-> potassium [periplasm]

697. potassium transport via uniport reversible (facilitated diffusion), periplasmatic
   potassium [periplasm] <-> potassium [cytosol]

698. potassium proton antiporter irreversible, periplasmatic
   H+ [periplasm] + potassium [cytosol] -> H+ [cytosol] + potassium [periplasm]

699. Lactulose diffusion extracellular to periplasm
   Lactulose [extracellular space] <-> Lactulose [periplasm]

700. Lactulose transport via proton symport, periplasmatic
   H+ [periplasm] + Lactulose [periplasm] <-> H+ [cytosol] + Lactulose [cytosol]

701. D-lactate diffusion extracellular to periplasm
   D-lactate [extracellular space] <-> D-lactate [periplasm]

702. D-Lactate Transport via Proton Symport, periplasmatic
   H+ [periplasm] + D-lactate [periplasm] <-> H+ [cytosol] + D-lactate [cytosol]

703. L-lactate diffusion extracellular to periplasm
   L-lactate [extracellular space] <-> L-lactate [periplasm]

704. L-Lactate Reversible Transport via Proton Symport, periplasmatic
   H+ [periplasm] + L-lactate [periplasm] <-> H+ [cytosol] + L-lactate [cytosol]

705. Lactose diffusion extracellular to periplasm
   Lactose [extracellular space] <-> Lactose [periplasm]

706. lactose transport via ABC system (import), periplasmatic
   ATP [cytosol] + H2O [cytosol] + Lactose [periplasm] -> ADP [cytosol] + H+ [cytosol] + Lactose [cytosol] + phosphate [cytosol]

707. Lactose transport via proton symport, periplasmatic
   H+ [periplasm] + Lactose [periplasm] <-> H+ [cytosol] + Lactose [cytosol]

708. L-cysteate(1-) diffusion extracellular to periplasm
   L-cysteate(1-) [extracellular space] <-> L-cysteate(1-) [periplasm]

709. L-cysteate transport via ABC system, periplasmatic
   L-cysteate(1-) [periplasm] + ATP [cytosol] + H2O [cytosol] -> L-cysteate(1-) [cytosol] + ADP [cytosol] + H+ [cytosol] + phosphate [cytosol]

710. L-leucine diffusion extracellular to periplasm
   L-leucine [extracellular space] <-> L-leucine [periplasm]

711. L-leucine transport via ABC system, periplasmatic
   ATP [cytosol] + H2O [cytosol] + L-leucine [periplasm] -> ADP [cytosol] + H+ [cytosol] + L-leucine [cytosol] + phosphate [cytosol]

712. L-leucine reversible transport via proton symport, periplasmatic
   H+ [periplasm] + L-leucine [periplasm] <-> H+ [cytosol] + L-leucine [cytosol]

713. Transport of L-Leucine via Sodium Symport, periplasmatic
   L-leucine [periplasm] + Sodium [periplasm] -> L-leucine [cytosol] + Sodium [cytosol]

714. beta-glucuronidase reaction product export Losartan-E3174/ losartan-M6, periplasmatic
   Losartan-E3174/ losartan-M6 [cytosol] -> Losartan-E3174/ losartan-M6 [periplasm]

715. Losartan-E3174/ losartan-M6 diffusion extracellular to periplasm
   Losartan-E3174/ losartan-M6 [extracellular space] <-> Losartan-E3174/ losartan-M6 [periplasm]

716. Losartan-N1-glucuronide diffusion extracellular to periplasm
   Losartan-N1-glucuronide [extracellular space] <-> Losartan-N1-glucuronide [periplasm]

717. Glucuronate transport in via proton symport Losartan-N1-glucuronide, periplasmatic
   H+ [periplasm] + Losartan-N1-glucuronide [periplasm] -> H+ [cytosol] + Losartan-N1-glucuronide [cytosol]

718. Losartan-M4 (glucuronide derivative) diffusion extracellular to periplasm
   Losartan-M4 (glucuronide derivative) [extracellular space] <-> Losartan-M4 (glucuronide derivative) [periplasm]

719. Glucuronate transport in via proton symport Losartan-M4 (glucuronide derivative), periplasmatic
   H+ [periplasm] + Losartan-M4 (glucuronide derivative) [periplasm] -> H+ [cytosol] + Losartan-M4 (glucuronide derivative) [cytosol]

720. Losartan-N2-glucuronide / Losartan-M7 diffusion extracellular to periplasm
   Losartan-N2-glucuronide / Losartan-M7 [extracellular space] <-> Losartan-N2-glucuronide / Losartan-M7 [periplasm]

721. Glucuronate transport in via proton symport Losartan-N2-glucuronide / Losartan-M7, periplasmatic
   H+ [periplasm] + Losartan-N2-glucuronide / Losartan-M7 [periplasm] -> H+ [cytosol] + Losartan-N2-glucuronide / Losartan-M7 [cytosol]

722. beta-glucuronidase reaction product export Losartan, periplasmatic
   Losartan [cytosol] -> Losartan [periplasm]

723. Losartan diffusion extracellular to periplasm
   Losartan [extracellular space] <-> Losartan [periplasm]

724. Glycodeoxycholic Acid diffusion extracellular to periplasm
   Glycodeoxycholic Acid [extracellular space] <-> Glycodeoxycholic Acid [periplasm]

725. Maltohexaose diffusion extracellular to periplasm
   Maltohexaose [extracellular space] <-> Maltohexaose [periplasm]

726. maltohexaose transport via ABC system, periplasmatic
   ATP [cytosol] + H2O [cytosol] + Maltohexaose [periplasm] -> ADP [cytosol] + H+ [cytosol] + Maltohexaose [cytosol] + phosphate [cytosol]

727. maltotriose diffusion extracellular to periplasm
   maltotriose [extracellular space] <-> maltotriose [periplasm]

728. Maltotriose transport via ABC system, periplasmatic, EC 3.6.3
   ATP [cytosol] + H2O [cytosol] + maltotriose [periplasm] -> ADP [cytosol] + H+ [cytosol] + maltotriose [cytosol] + phosphate [cytosol]

729. Maltose diffusion extracellular to periplasm
   Maltose [extracellular space] <-> Maltose [periplasm]

730. maltose transport via ABC system, periplasmatic, EC 3.6.3.19
   ATP [cytosol] + H2O [cytosol] + Maltose [periplasm] -> ADP [cytosol] + H+ [cytosol] + Maltose [cytosol] + phosphate [cytosol]

731. maltose transport via PEP:Pyr PTS, periplasmatic
   Maltose [periplasm] + Phosphoenolpyruvate [cytosol] -> Maltose 6-phosphate [cytosol] + Pyruvate [cytosol]

732. (S)-malate(2-) diffusion extracellular to periplasm
   L-malate [extracellular space] <-> L-malate [periplasm]

733. Malate transport via proton symport (2 H), periplasmatic
   2 H+ [periplasm] + L-malate [periplasm] -> 2 H+ [cytosol] + L-malate [cytosol]

734. L-malate reversible transport via proton symport, periplasmatic
   H+ [periplasm] + L-malate [periplasm] <-> H+ [cytosol] + L-malate [cytosol]

735. D-Mannose 6-phosphate diffusion extracellular to periplasm
   D-Mannose 6-phosphate [extracellular space] <-> D-Mannose 6-phosphate [periplasm]

736. Mannose-6-phosphate transport via phosphate antiport, periplasmatic
   D-Mannose 6-phosphate [periplasm] + 2 phosphate [cytosol] -> D-Mannose 6-phosphate [cytosol] + 2 phosphate [periplasm]

737. mannotriose (beta-1,4) diffusion extracellular to periplasm
   mannotriose (beta-1,4) [extracellular space] <-> mannotriose (beta-1,4) [periplasm]

738. mannotriose transport via ABC transporter, periplasmatic
   ATP [cytosol] + H2O [cytosol] + mannotriose (beta-1,4) [periplasm] -> ADP [cytosol] + H+ [cytosol] + mannotriose (beta-1,4) [cytosol] + phosphate [cytosol]

739. D-Mannose diffusion extracellular to periplasm
   D-Mannose [extracellular space] <-> D-Mannose [periplasm]

740. mannose transport via ABC transporter, periplasmatic
   ATP [cytosol] + H2O [cytosol] + D-Mannose [periplasm] -> ADP [cytosol] + H+ [cytosol] + D-Mannose [cytosol] + phosphate [cytosol]

741. D-mannose transport via PEP:Pyr PTS, periplasmatic
   D-Mannose [periplasm] + Phosphoenolpyruvate [cytosol] -> D-Mannose 6-phosphate [cytosol] + Pyruvate [cytosol]

742. Midazolam-Glucuronide diffusion extracellular to periplasm
   Midazolam-Glucuronide [extracellular space] <-> Midazolam-Glucuronide [periplasm]

743. Glucuronate transport in via proton symport Midazolam-glucuronide, periplasmatic
   H+ [periplasm] + Midazolam-Glucuronide [periplasm] -> H+ [cytosol] + Midazolam-Glucuronide [cytosol]

744. Midazolam Glucuronide diffusion extracellular to periplasm
   Midazolam Glucuronide [extracellular space] <-> Midazolam Glucuronide [periplasm]

745. Glucuronate transport in via proton symport Midazolam Glucuronide, periplasmatic
   H+ [periplasm] + Midazolam Glucuronide [periplasm] -> H+ [cytosol] + Midazolam Glucuronide [cytosol]

746. beta-glucuronidase reaction product export Midazolam, periplasmatic
   Midazolam [cytosol] -> Midazolam [periplasm]

747. Midazolam diffusion extracellular to periplasm
   Midazolam [extracellular space] <-> Midazolam [periplasm]

748. Melibiose diffusion extracellular to periplasm
   Melibiose [extracellular space] <-> Melibiose [periplasm]

749. Melibiose transport in via symport, reversible, periplasmatic
   H+ [periplasm] + Melibiose [periplasm] <-> H+ [cytosol] + Melibiose [cytosol]

750. methanol diffusion extracellular to periplasm
   methanol [extracellular space] <-> methanol [periplasm]

751. Methanol Diffusion, periplasmatic
   methanol [periplasm] <-> methanol [cytosol]

752. L-methionyl-L-alanine diffusion extracellular to periplasm
   L-methionyl-L-alanine [extracellular space] <-> L-methionyl-L-alanine [periplasm]

753. L-methionyl-L-alanine transport via ABC system, periplasmatic
   ATP [cytosol] + H2O [cytosol] + L-methionyl-L-alanine [periplasm] -> ADP [cytosol] + H+ [cytosol] + L-methionyl-L-alanine [cytosol] + phosphate [cytosol]

754. L-methionine-R-sulfoxide diffusion extracellular to periplasm
   L-methionine-R-sulfoxide [extracellular space] <-> L-methionine-R-sulfoxide [periplasm]

755. L-methionine R-oxide transport via ABC system, periplasmatic
   ATP [cytosol] + H2O [cytosol] + L-methionine-R-sulfoxide [periplasm] -> ADP [cytosol] + H+ [cytosol] + L-methionine-R-sulfoxide [cytosol] + phosphate [cytosol]

756. L-Methionine Sulfoxide diffusion extracellular to periplasm
   L-Methionine Sulfoxide [extracellular space] <-> L-Methionine Sulfoxide [periplasm]

757. L-methionine S-oxide transport via ABC system, periplasmatic
   ATP [cytosol] + H2O [cytosol] + L-Methionine Sulfoxide [periplasm] -> ADP [cytosol] + H+ [cytosol] + L-Methionine Sulfoxide [cytosol] + phosphate [cytosol]

758. D-Methionine diffusion extracellular to periplasm
   D-Methionine [extracellular space] <-> D-Methionine [periplasm]

759. D-methionine transport via ABC system, periplasmatic
   ATP [cytosol] + H2O [cytosol] + D-Methionine [periplasm] -> ADP [cytosol] + H+ [cytosol] + D-Methionine [cytosol] + phosphate [cytosol]

760. L-methionine diffusion extracellular to periplasm
   L-methionine [extracellular space] <-> L-methionine [periplasm]

761. magnesium diffusion extracellular to periplasm
   magnesium [extracellular space] <-> magnesium [periplasm]

762. magnesium transport via ABC system, periplasmatic
   ATP [cytosol] + H2O [cytosol] + magnesium [periplasm] -> ADP [cytosol] + H+ [cytosol] + magnesium [cytosol] + phosphate [cytosol]

763. magnesium transport in/out via permease (no H+), periplasmatic
   magnesium [cytosol] <-> magnesium [periplasm]

764. Misonidazole Glucuronide diffusion extracellular to periplasm
   Misonidazole Glucuronide [extracellular space] <-> Misonidazole Glucuronide [periplasm]

765. Glucuronate transport in via proton symport Misonidazole Glucuronide, periplasmatic
   H+ [periplasm] + Misonidazole Glucuronide [periplasm] -> H+ [cytosol] + Misonidazole Glucuronide [cytosol]

766. beta-glucuronidase reaction product export Misonidazole, periplasmatic
   Misonidazole [cytosol] -> Misonidazole [periplasm]

767. Misonidazole diffusion extracellular to periplasm
   Misonidazole [extracellular space] <-> Misonidazole [periplasm]

768. Menaquinone Secretion/ Uptake (Menaquinone 8), periplasmatic
   Menaquinone 8 [cytosol] <-> Menaquinone 8 [periplasm]

769. Menaquinone 8 diffusion extracellular to periplasm
   Menaquinone 8 [extracellular space] <-> Menaquinone 8 [periplasm]

770. Mn2+ diffusion extracellular to periplasm
   Mn2+ [extracellular space] <-> Mn2+ [periplasm]

771. manganese transport in via proton symport, periplasmatic
   H+ [periplasm] + Mn2+ [periplasm] -> H+ [cytosol] + Mn2+ [cytosol]

772. D-Mannitol diffusion extracellular to periplasm
   D-Mannitol [extracellular space] <-> D-Mannitol [periplasm]

773. mannitol transport via PEP:Pyr PTS, periplasmatic
   D-Mannitol [periplasm] + Phosphoenolpyruvate [cytosol] -> D-Mannitol 1-phosphate [cytosol] + Pyruvate [cytosol]

774. 3-(n-Morpholino)Propanesulfonic Acid diffusion extracellular to periplasm
   3-(n-Morpholino)Propanesulfonic Acid [extracellular space] <-> 3-(n-Morpholino)Propanesulfonic Acid [periplasm]

775. MOPS transport via ABC system, periplasmatic
   ATP [cytosol] + H2O [cytosol] + 3-(n-Morpholino)Propanesulfonic Acid [periplasm] -> ADP [cytosol] + H+ [cytosol] + 3-(n-Morpholino)Propanesulfonic Acid [cytosol] + phosphate [cytosol]

776. Menaquinone 7 secretion, periplasmatic
   Menaquinone 7 [cytosol] -> Menaquinone 7 [periplasm]

777. Menaquinone 7 diffusion extracellular to periplasm
   Menaquinone 7 [extracellular space] <-> Menaquinone 7 [periplasm]

778. Morphine 3-Glucuronide diffusion extracellular to periplasm
   Morphine 3-Glucuronide [extracellular space] <-> Morphine 3-Glucuronide [periplasm]

779. Glucuronate transport in via proton symport Morphine 3-Glucuronide, periplasmatic
   H+ [periplasm] + Morphine 3-Glucuronide [periplasm] -> H+ [cytosol] + Morphine 3-Glucuronide [cytosol]

780. Morphine 6-Glucuronide diffusion extracellular to periplasm
   Morphine 6-Glucuronide [extracellular space] <-> Morphine 6-Glucuronide [periplasm]

781. Glucuronate transport in via proton symport Morphine 6-Glucuronide, periplasmatic
   H+ [periplasm] + Morphine 6-Glucuronide [periplasm] -> H+ [cytosol] + Morphine 6-Glucuronide [cytosol]

782. beta-glucuronidase reaction product export Morphine, periplasmatic
   Morphine [cytosol] -> Morphine [periplasm]

783. Morphine diffusion extracellular to periplasm
   Morphine [extracellular space] <-> Morphine [periplasm]

784. methanesulfonate diffusion extracellular to periplasm
   methanesulfonate [extracellular space] <-> methanesulfonate [periplasm]

785. methanesulfonate transport via ABC system (periplasm), periplasmatic
   ATP [cytosol] + H2O [cytosol] + methanesulfonate [periplasm] -> ADP [cytosol] + H+ [cytosol] + methanesulfonate [cytosol] + phosphate [cytosol]

786. Transport of Thf, Extracellular , periplasmatic
   5-Methyltetrahydrofolate [cytosol] -> 5-Methyltetrahydrofolate [periplasm]

787. Metronidazole Beta-D-Glucuronide diffusion extracellular to periplasm
   Metronidazole Beta-D-Glucuronide [extracellular space] <-> Metronidazole Beta-D-Glucuronide [periplasm]

788. Glucuronate transport in via proton symport Metronidazole Beta-D-Glucuronide, periplasmatic
   H+ [periplasm] + Metronidazole Beta-D-Glucuronide [periplasm] -> H+ [cytosol] + Metronidazole Beta-D-Glucuronide [cytosol]

789. beta-glucuronidase reaction product export Metronidazole, periplasmatic
   Metronidazole [cytosol] -> Metronidazole [periplasm]

790. Metronidazole diffusion extracellular to periplasm
   Metronidazole [extracellular space] <-> Metronidazole [periplasm]

791. Sodium diffusion extracellular to periplasm
   Sodium [extracellular space] <-> Sodium [periplasm]

792. Nicotinic acid transport by proton symport reversible, periplasmatic
   H+ [cytosol] + Nicotinate [cytosol] <-> H+ [periplasm] + Nicotinate [periplasm]

793. Nicotinate diffusion extracellular to periplasm
   Nicotinate [extracellular space] <-> Nicotinate [periplasm]

794. Sodium Proton Antiporter (H:Na Is 1:1), periplasmatic
   H+ [periplasm] + Sodium [cytosol] <-> H+ [cytosol] + Sodium [periplasm]

795. Nicotinamide transport by proton symport reversible, periplasmatic
   H+ [cytosol] + Nicotinamide [cytosol] <-> H+ [periplasm] + Nicotinamide [periplasm]

796. Nicotinamide diffusion extracellular to periplasm
   Nicotinamide [extracellular space] <-> Nicotinamide [periplasm]

797. Nitrosochloramphenicol diffusion extracellular to periplasm
   Nitrosochloramphenicol [extracellular space] <-> Nitrosochloramphenicol [periplasm]

798. Transport of Ammonium ion, periplasmatic
   Ammonium [periplasm] <-> Ammonium [cytosol]

799. Ammonium diffusion extracellular to periplasm
   Ammonium [extracellular space] <-> Ammonium [periplasm]

800. NMN diffusion extracellular to periplasm
   NMN [extracellular space] <-> NMN [periplasm]

801. NMN permease, periplasmatic
   NMN [periplasm] -> NMN [cytosol]

802. Nitrite diffusion extracellular to periplasm
   Nitrite [extracellular space] <-> Nitrite [periplasm]

803. nitrite transport in via proton symport, irreversible, periplasmatic
   H+ [periplasm] + Nitrite [periplasm] -> H+ [cytosol] + Nitrite [cytosol]

804. nitrate transport in via nitrite antiport, periplasmatic
   Nitrite [cytosol] + Nitrate [periplasm] -> Nitrite [periplasm] + Nitrate [cytosol]

805. Nitrate diffusion extracellular to periplasm
   Nitrate [extracellular space] <-> Nitrate [periplasm]

806. nitrate transport via ABC system, periplasmatic, EC 3.6.3.26
   ATP [cytosol] + H2O [cytosol] + Nitrate [periplasm] -> ADP [cytosol] + H+ [cytosol] + Nitrate [cytosol] + phosphate [cytosol]

807. nitrate transport in via proton symport, periplasmatic
   H+ [periplasm] + Nitrate [periplasm] -> H+ [cytosol] + Nitrate [cytosol]

808. Nisoldipine (M5) Glucuronide diffusion extracellular to periplasm
   Nisoldipine (M5) Glucuronide [extracellular space] <-> Nisoldipine (M5) Glucuronide [periplasm]

809. Glucuronate transport in via proton symport Nisoldipine (M5) Glucuronide, periplasmatic
   H+ [periplasm] + Nisoldipine (M5) Glucuronide [periplasm] -> H+ [cytosol] + Nisoldipine (M5) Glucuronide [cytosol]

810. beta-glucuronidase reaction product export Nisoldipine (M5), periplasmatic
   Nisoldipine (M5) [cytosol] -> Nisoldipine (M5) [periplasm]

811. Nisoldipine (M5) diffusion extracellular to periplasm
   Nisoldipine (M5) [extracellular space] <-> Nisoldipine (M5) [periplasm]

812. Norverapamil Glucuronide diffusion extracellular to periplasm
   Norverapamil Glucuronide [extracellular space] <-> Norverapamil Glucuronide [periplasm]

813. Glucuronate transport in via proton symport Norverapamil Glucuronide, periplasmatic
   H+ [periplasm] + Norverapamil Glucuronide [periplasm] -> H+ [cytosol] + Norverapamil Glucuronide [cytosol]

814. Norverapamil diffusion extracellular to periplasm
   Norverapamil [extracellular space] <-> Norverapamil [periplasm]

815. Nitrazepam, Benzalin, Neozepam diffusion extracellular to periplasm
   Nitrazepam, Benzalin, Neozepam [extracellular space] <-> Nitrazepam, Benzalin, Neozepam [periplasm]

816. N-Hydroxylated Phenacetin Glucuronide diffusion extracellular to periplasm
   N-Hydroxylated Phenacetin Glucuronide [extracellular space] <-> N-Hydroxylated Phenacetin Glucuronide [periplasm]

817. Glucuronate transport in via proton symport N-Hydroxylated Phenacetin Glucuronide, periplasmatic
   N-Hydroxylated Phenacetin Glucuronide [periplasm] + H+ [periplasm] -> N-Hydroxylated Phenacetin Glucuronide [cytosol] + H+ [cytosol]

818. beta-glucuronidase reaction product export N-Hydroxylated Phenacetin, periplasmatic
   N-Hydroxylated Phenacetin [cytosol] -> N-Hydroxylated Phenacetin [periplasm]

819. N-Hydroxylated Phenacetin diffusion extracellular to periplasm
   N-Hydroxylated Phenacetin [extracellular space] <-> N-Hydroxylated Phenacetin [periplasm]

820. O2 transport in via diffusion, periplasmatic
   O2 [periplasm] -> O2 [cytosol]

821. O2 diffusion extracellular to periplasm
   O2 [extracellular space] <-> O2 [periplasm]

822. octadecanoate (n-C18:0) diffusion extracellular to periplasm
   octadecanoate (n-C18:0) [extracellular space] <-> octadecanoate (n-C18:0) [periplasm]

823. Octadecanoate transport via proton symport, periplasmatic
   H+ [periplasm] + octadecanoate (n-C18:0) [periplasm] -> H+ [cytosol] + octadecanoate (n-C18:0) [cytosol]

824. O-Desmethylepigalantamine Glucuronide diffusion extracellular to periplasm
   O-Desmethylepigalantamine Glucuronide [extracellular space] <-> O-Desmethylepigalantamine Glucuronide [periplasm]

825. Glucuronate transport in via proton symport O-Desmethylepigalantamine Glucuronide, periplasmatic
   H+ [periplasm] + O-Desmethylepigalantamine Glucuronide [periplasm] -> H+ [cytosol] + O-Desmethylepigalantamine Glucuronide [cytosol]

826. beta-glucuronidase reaction product export O-Desmethylepigalantamine, periplasmatic
   O-Desmethylepigalantamine [cytosol] -> O-Desmethylepigalantamine [periplasm]

827. O-Desmethylepigalantamine diffusion extracellular to periplasm
   O-Desmethylepigalantamine [extracellular space] <-> O-Desmethylepigalantamine [periplasm]

828. O-Desmethylgalantamine Glucuronide diffusion extracellular to periplasm
   O-Desmethylgalantamine Glucuronide [extracellular space] <-> O-Desmethylgalantamine Glucuronide [periplasm]

829. Glucuronate transport in via proton symport O-Desmethylgalantamine Glucuronide, periplasmatic
   H+ [periplasm] + O-Desmethylgalantamine Glucuronide [periplasm] -> H+ [cytosol] + O-Desmethylgalantamine Glucuronide [cytosol]

830. beta-glucuronidase reaction product export O-Desmethylgalantamine, periplasmatic
   O-Desmethylgalantamine [cytosol] -> O-Desmethylgalantamine [periplasm]

831. O-Desmethylgalantamine diffusion extracellular to periplasm
   O-Desmethylgalantamine [extracellular space] <-> O-Desmethylgalantamine [periplasm]

832. Etravarine Monohydroxylated Glucuronide (M7) diffusion extracellular to periplasm
   Etravarine Monohydroxylated Glucuronide (M7) [extracellular space] <-> Etravarine Monohydroxylated Glucuronide (M7) [periplasm]

833. Glucuronate transport in via proton symport Etravarine Monohydroxylated Glucuronide (M7), periplasmatic
   H+ [periplasm] + Etravarine Monohydroxylated Glucuronide (M7) [periplasm] -> H+ [cytosol] + Etravarine Monohydroxylated Glucuronide (M7) [cytosol]

834. beta-glucuronidase reaction product export Etravarine Monohydroxylated (M1  M2  M3), periplasmatic
   Etravarine Monohydroxylated (M1, M2, M3) [cytosol] -> Etravarine Monohydroxylated (M1, M2, M3) [periplasm]

835. Etravarine Monohydroxylated (M1, M2, M3) diffusion extracellular to periplasm
   Etravarine Monohydroxylated (M1, M2, M3) [extracellular space] <-> Etravarine Monohydroxylated (M1, M2, M3) [periplasm]

836. Phenobarbital O-Glucuronide diffusion extracellular to periplasm
   Phenobarbital O-Glucuronide [extracellular space] <-> Phenobarbital O-Glucuronide [periplasm]

837. Glucuronate transport in via proton symport Phenobarbital O-Glucuronide, periplasmatic
   H+ [periplasm] + Phenobarbital O-Glucuronide [periplasm] -> H+ [cytosol] + Phenobarbital O-Glucuronide [cytosol]

838. beta-glucuronidase reaction product export P-Hydroxyphenobarbital, periplasmatic
   P-Hydroxyphenobarbital [cytosol] -> P-Hydroxyphenobarbital [periplasm]

839. P-Hydroxyphenobarbital diffusion extracellular to periplasm
   P-Hydroxyphenobarbital [extracellular space] <-> P-Hydroxyphenobarbital [periplasm]

840. Oxalate secretion by diffusion, periplasmatic
   oxalate(2-) [cytosol] -> oxalate(2-) [periplasm]

841. oxalate(2-) diffusion extracellular to periplasm
   oxalate(2-) [extracellular space] <-> oxalate(2-) [periplasm]

842. phenylacetate diffusion extracellular to periplasm
   phenylacetate [extracellular space] <-> phenylacetate [periplasm]

843. phenylacetate transport in via proton symporter, periplasmatic
   H+ [periplasm] + phenylacetate [periplasm] <-> H+ [cytosol] + phenylacetate [cytosol]

844. Lead diffusion extracellular to periplasm
   Lead [extracellular space] <-> Lead [periplasm]

845. Lead (Pb+2) ABC transporter, periplasmatic
   ATP [cytosol] + H2O [cytosol] + Lead [cytosol] -> ADP [cytosol] + H+ [cytosol] + Lead [periplasm] + phosphate [cytosol]

846. p-Cresol diffusion extracellular to periplasm
   p-Cresol [extracellular space] <-> p-Cresol [periplasm]

847. p-cresol transport via proton symport, periplasmatic
   H+ [periplasm] + p-Cresol [periplasm] <-> H+ [cytosol] + p-Cresol [cytosol]

848. Protoheme diffusion extracellular to periplasm
   Protoheme [extracellular space] <-> Protoheme [periplasm]

849. Heme transport via ABC system, periplasmatic
   ATP [cytosol] + H2O [cytosol] + Protoheme [periplasm] -> ADP [cytosol] + H+ [cytosol] + Protoheme [cytosol] + phosphate [cytosol]

850. L-phenylalanine diffusion extracellular to periplasm
   L-phenylalanine [extracellular space] <-> L-phenylalanine [periplasm]

851. L-phenylalanine transport via proton symport, periplasmatic
   H+ [periplasm] + L-phenylalanine [periplasm] -> H+ [cytosol] + L-phenylalanine [cytosol]

852. Transport of L-Phenylalanine  via Diffusion, periplasmatic
   L-phenylalanine [periplasm] <-> L-phenylalanine [cytosol]

853. 3-(3-Hydroxyphenyl)Propionate Glucuronide diffusion extracellular to periplasm
   3-(3-Hydroxyphenyl)Propionate Glucuronide [extracellular space] <-> 3-(3-Hydroxyphenyl)Propionate Glucuronide [periplasm]

854. Glucuronate transport in via proton symport 3-(3-Hydroxyphenyl)Propionate Glucuronide, periplasmatic
   H+ [periplasm] + 3-(3-Hydroxyphenyl)Propionate Glucuronide [periplasm] -> H+ [cytosol] + 3-(3-Hydroxyphenyl)Propionate Glucuronide [cytosol]

855. beta-glucuronidase reaction product export 3-(3-hydroxyphenyl)propionate, periplasmatic
   p-hydroxyphenylpropionic acid [cytosol] -> p-hydroxyphenylpropionic acid [periplasm]

856. p-hydroxyphenylpropionic acid diffusion extracellular to periplasm
   p-hydroxyphenylpropionic acid [extracellular space] <-> p-hydroxyphenylpropionic acid [periplasm]

857. Phenacetin Glucuronide diffusion extracellular to periplasm
   Phenacetin Glucuronide [extracellular space] <-> Phenacetin Glucuronide [periplasm]

858. Glucuronate transport in via proton symport Phenacetin Glucuronide, periplasmatic
   H+ [periplasm] + Phenacetin Glucuronide [periplasm] -> H+ [cytosol] + Phenacetin Glucuronide [cytosol]

859. Pimelate diffusion extracellular to periplasm
   Pimelate [extracellular space] <-> Pimelate [periplasm]

860. pimelate transport via diffusion, reversible, periplasmatic
   Pimelate [periplasm] <-> Pimelate [cytosol]

861. phosphate transport via ABC system, periplasmatic
   ATP [cytosol] + H2O [cytosol] + phosphate [periplasm] -> ADP [cytosol] + H+ [cytosol] + 2 phosphate [cytosol]

862. PIt6b irreversible, periplasmatic
   H+ [periplasm] + phosphate [periplasm] -> H+ [cytosol] + phosphate [cytosol]

863. PIt7ir, periplasmatic
   3 Sodium [periplasm] + phosphate [periplasm] -> 3 Sodium [cytosol] + phosphate [cytosol]

864. hydrogenphosphate diffusion extracellular to periplasm
   phosphate [extracellular space] <-> phosphate [periplasm]

865. (R)-Pantothenate diffusion extracellular to periplasm
   (R)-Pantothenate [extracellular space] <-> (R)-Pantothenate [periplasm]

866. Pantothenate sodium symporter, periplasmatic
   Sodium [periplasm] + (R)-Pantothenate [periplasm] -> Sodium [cytosol] + (R)-Pantothenate [cytosol]

867. Propionate transport via proton symport reversible, periplasmatic
   H+ [cytosol] + Propionate [cytosol] <-> H+ [periplasm] + Propionate [periplasm]

868. propionate diffusion extracellular to periplasm
   Propionate [extracellular space] <-> Propionate [periplasm]

869. Diphosphate exporter, periplasmatic
   Diphosphate [cytosol] -> Diphosphate [periplasm]

870. Diphosphate diffusion extracellular to periplasm
   Diphosphate [extracellular space] <-> Diphosphate [periplasm]

871. Phenylpropanoate diffusion extracellular to periplasm
   Phenylpropanoate [extracellular space] <-> Phenylpropanoate [periplasm]

872. 3-phenylpropionate transport via proton symport, reversible, periplasmatic
   H+ [periplasm] + Phenylpropanoate [periplasm] <-> H+ [cytosol] + Phenylpropanoate [cytosol]

873. Probenecid Acyl Beta-D-Glucuronide diffusion extracellular to periplasm
   Probenecid Acyl Beta-D-Glucuronide [extracellular space] <-> Probenecid Acyl Beta-D-Glucuronide [periplasm]

874. Glucuronate transport in via proton symport Probenecid Acyl Beta-D-Glucuronide, periplasmatic
   H+ [periplasm] + Probenecid Acyl Beta-D-Glucuronide [periplasm] -> H+ [cytosol] + Probenecid Acyl Beta-D-Glucuronide [cytosol]

875. beta-glucuronidase reaction product export Probenecid, periplasmatic
   Probenecid [cytosol] -> Probenecid [periplasm]

876. Probenecid diffusion extracellular to periplasm
   Probenecid [extracellular space] <-> Probenecid [periplasm]

877. Prontosil Glucuronide diffusion extracellular to periplasm
   Prontosil Glucuronide [extracellular space] <-> Prontosil Glucuronide [periplasm]

878. Glucuronate transport in via proton symport Prontosil Glucuronide, periplasmatic
   H+ [periplasm] + Prontosil Glucuronide [periplasm] -> H+ [cytosol] + Prontosil Glucuronide [cytosol]

879. beta-glucuronidase reaction product export Prontosil, periplasmatic
   Prontosil [cytosol] -> Prontosil [periplasm]

880. Prontosil diffusion extracellular to periplasm
   Prontosil [extracellular space] <-> Prontosil [periplasm]

881. Propranolol Glucuronide diffusion extracellular to periplasm
   Propranolol Glucuronide [extracellular space] <-> Propranolol Glucuronide [periplasm]

882. Glucuronate transport in via proton symport Propranolol Glucuronide, periplasmatic
   H+ [periplasm] + Propranolol Glucuronide [periplasm] -> H+ [cytosol] + Propranolol Glucuronide [cytosol]

883. beta-glucuronidase reaction product export Propranolol, periplasmatic
   Propranolol [cytosol] -> Propranolol [periplasm]

884. Propranolol diffusion extracellular to periplasm
   Propranolol [extracellular space] <-> Propranolol [periplasm]

885. L-proline diffusion extracellular to periplasm
   L-proline [extracellular space] <-> L-proline [periplasm]

886. Transport of Proline via Pat4, periplasmatic
   L-proline [periplasm] <-> L-proline [cytosol]

887. L-proline transport via ABC system, periplasmatic
   ATP [cytosol] + H2O [cytosol] + L-proline [periplasm] -> ADP [cytosol] + H+ [cytosol] + phosphate [cytosol] + L-proline [cytosol]

888. L proline transport in via proton symport, periplasmatic
   H+ [periplasm] + L-proline [periplasm] -> H+ [cytosol] + L-proline [cytosol]

889. Na+/Proline-L Symporter, periplasmatic
   Sodium [periplasm] + L-proline [periplasm] -> Sodium [cytosol] + L-proline [cytosol]

890. Paroxetine Mii Glucuronide diffusion extracellular to periplasm
   Paroxetine Mii Glucuronide [extracellular space] <-> Paroxetine Mii Glucuronide [periplasm]

891. Glucuronate transport in via proton symport Paroxetine Mii Glucuronide, periplasmatic
   H+ [periplasm] + Paroxetine Mii Glucuronide [periplasm] -> H+ [cytosol] + Paroxetine Mii Glucuronide [cytosol]

892. beta-glucuronidase reaction product export Paroxetine Mii, periplasmatic
   Paroxetine Mii [cytosol] -> Paroxetine Mii [periplasm]

893. Paroxetine Mii diffusion extracellular to periplasm
   Paroxetine Mii [extracellular space] <-> Paroxetine Mii [periplasm]

894. Paroxetine Mi Glucuronide diffusion extracellular to periplasm
   Paroxetine Mi Glucuronide [extracellular space] <-> Paroxetine Mi Glucuronide [periplasm]

895. Glucuronate transport in via proton symport Paroxetine Mi Glucuronide, periplasmatic
   H+ [periplasm] + Paroxetine Mi Glucuronide [periplasm] -> H+ [cytosol] + Paroxetine Mi Glucuronide [cytosol]

896. beta-glucuronidase reaction product export Paroxetine Mi, periplasmatic
   Paroxetine Mi [cytosol] -> Paroxetine Mi [periplasm]

897. Paroxetine Mi diffusion extracellular to periplasm
   Paroxetine Mi [extracellular space] <-> Paroxetine Mi [periplasm]

898. pitavastatin-glucuronide diffusion extracellular to periplasm
   pitavastatin-glucuronide [extracellular space] <-> pitavastatin-glucuronide [periplasm]

899. Glucuronate transport in via proton symport pitavastatin-glucuronide, periplasmatic
   H+ [periplasm] + pitavastatin-glucuronide [periplasm] -> H+ [cytosol] + pitavastatin-glucuronide [cytosol]

900. beta-glucuronidase reaction product export pitavastatin, periplasmatic
   pitavastatin [cytosol] -> pitavastatin [periplasm]

901. pitavastatin diffusion extracellular to periplasm
   pitavastatin [extracellular space] <-> pitavastatin [periplasm]

902. pravastatin glucuronide diffusion extracellular to periplasm
   pravastatin glucuronide [extracellular space] <-> pravastatin glucuronide [periplasm]

903. Glucuronate transport in via proton symport pravastatin glucuronide, periplasmatic
   H+ [periplasm] + pravastatin glucuronide [periplasm] -> H+ [cytosol] + pravastatin glucuronide [cytosol]

904. beta-glucuronidase reaction product export pravastatin, periplasmatic
   pravastatin [cytosol] -> pravastatin [periplasm]

905. pravastatin diffusion extracellular to periplasm
   pravastatin [extracellular space] <-> pravastatin [periplasm]

906. Pyridoxamine diffusion extracellular to periplasm
   Pyridoxamine [extracellular space] <-> Pyridoxamine [periplasm]

907. Pyridoxamine transport via ECF transporter, periplasmatic
   ATP [cytosol] + H2O [cytosol] + Pyridoxamine [periplasm] -> ADP [cytosol] + H+ [cytosol] + phosphate [cytosol] + Pyridoxamine [cytosol]

908. Pyridoxine diffusion extracellular to periplasm
   Pyridoxine [extracellular space] <-> Pyridoxine [periplasm]

909. Pyridoxine transport via ECF transporter, periplasmatic
   ATP [cytosol] + H2O [cytosol] + Pyridoxine [periplasm] -> ADP [cytosol] + H+ [cytosol] + phosphate [cytosol] + Pyridoxine [cytosol]

910. Pyridoxal diffusion extracellular to periplasm
   Pyridoxal [extracellular space] <-> Pyridoxal [periplasm]

911. Pyridoxal transport via ECF transporter, periplasmatic
   ATP [cytosol] + H2O [cytosol] + Pyridoxal [periplasm] -> ADP [cytosol] + H+ [cytosol] + phosphate [cytosol] + Pyridoxal [cytosol]

912. Lactam N-Glucuronide Of R406 diffusion extracellular to periplasm
   Lactam N-Glucuronide Of R406 [extracellular space] <-> Lactam N-Glucuronide Of R406 [periplasm]

913. Glucuronate transport in via proton symport Lactam N-Glucuronide Of R406, periplasmatic
   H+ [periplasm] + Lactam N-Glucuronide Of R406 [periplasm] -> H+ [cytosol] + Lactam N-Glucuronide Of R406 [cytosol]

914. beta-glucuronidase reaction product export R406, periplasmatic
   R406 [cytosol] -> R406 [periplasm]

915. R406 diffusion extracellular to periplasm
   R406 [extracellular space] <-> R406 [periplasm]

916. Glucuronide R529 diffusion extracellular to periplasm
   Glucuronide R529 [extracellular space] <-> Glucuronide R529 [periplasm]

917. Glucuronate transport in via proton symport Glucuronide R529, periplasmatic
   H+ [periplasm] + Glucuronide R529 [periplasm] -> H+ [cytosol] + Glucuronide R529 [cytosol]

918. beta-glucuronidase reaction product export R529, periplasmatic
   R529 [cytosol] -> R529 [periplasm]

919. R529 diffusion extracellular to periplasm
   R529 [extracellular space] <-> R529 [periplasm]

920. R788 (Fostamatinib) diffusion extracellular to periplasm
   R788 (Fostamatinib) [extracellular space] <-> R788 (Fostamatinib) [periplasm]

921. regorafenib-N-?î?Ö-glucuronide diffusion extracellular to periplasm
   regorafenib-N-ß-glucuronide [extracellular space] <-> regorafenib-N-ß-glucuronide [periplasm]

922. Glucuronate transport in via proton symport regorafenib-glucuronide, periplasmatic
   H+ [periplasm] + regorafenib-N-ß-glucuronide [periplasm] -> H+ [cytosol] + regorafenib-N-ß-glucuronide [cytosol]

923. beta-glucuronidase reaction product export regorafenib, periplasmatic
   Regorafenib [cytosol] -> Regorafenib [periplasm]

924. Regorafenib diffusion extracellular to periplasm
   Regorafenib [extracellular space] <-> Regorafenib [periplasm]

925. Repaglinide Acyl-Beta-D-Glucuronide diffusion extracellular to periplasm
   Repaglinide Acyl-Beta-D-Glucuronide [extracellular space] <-> Repaglinide Acyl-Beta-D-Glucuronide [periplasm]

926. Glucuronate transport in via proton symport Repaglinide Acyl-Beta-D-Glucuronide, periplasmatic
   H+ [periplasm] + Repaglinide Acyl-Beta-D-Glucuronide [periplasm] -> H+ [cytosol] + Repaglinide Acyl-Beta-D-Glucuronide [cytosol]

927. beta-glucuronidase reaction product export Repaglinide, periplasmatic
   Repaglinide [cytosol] -> Repaglinide [periplasm]

928. Repaglinide diffusion extracellular to periplasm
   Repaglinide [extracellular space] <-> Repaglinide [periplasm]

929. Riboflavin diffusion extracellular to periplasm
   Riboflavin [extracellular space] <-> Riboflavin [periplasm]

930. riboflavin transport in via proton symport reversible, periplasmatic
   H+ [periplasm] + Riboflavin [periplasm] <-> H+ [cytosol] + Riboflavin [cytosol]

931. D-ribose diffusion extracellular to periplasm
   D-ribose [extracellular space] <-> D-ribose [periplasm]

932. D-ribose transport via ABC system, periplasmatic, EC 3.6.3.17
   ATP [cytosol] + H2O [cytosol] + D-ribose [periplasm] -> ADP [cytosol] + H+ [cytosol] + phosphate [cytosol] + D-ribose [cytosol]

933. D-ribose transport out via ABC system, periplasmatic
   ATP [cytosol] + H2O [cytosol] + D-ribose [cytosol] -> ADP [cytosol] + H+ [cytosol] + phosphate [cytosol] + D-ribose [periplasm]

934. L-Rhamnose diffusion extracellular to periplasm
   L-Rhamnose [extracellular space] <-> L-Rhamnose [periplasm]

935. L-rhamnose transport via proton symport, periplasmatic
   H+ [periplasm] + L-Rhamnose [periplasm] <-> H+ [cytosol] + L-Rhamnose [cytosol]

936. SKF 104557 Carbamyl Glucuronide diffusion extracellular to periplasm
   SKF 104557 Carbamyl Glucuronide [extracellular space] <-> SKF 104557 Carbamyl Glucuronide [periplasm]

937. Glucuronate transport in via proton symport SKF 104557 Carbamyl Glucuronide, periplasmatic
   H+ [periplasm] + SKF 104557 Carbamyl Glucuronide [periplasm] -> H+ [cytosol] + SKF 104557 Carbamyl Glucuronide [cytosol]

938. beta-glucuronidase reaction product export SKF 104557  (N-Despropyl Ropinirole), periplasmatic
   SKF 104557 (N-Despropyl Ropinirole) [cytosol] -> SKF 104557 (N-Despropyl Ropinirole) [periplasm]

Subsystem: Transport, periplasmatic